A KEGG organism pathway
Organism: Mycobacterium tuberculosis Beijing/NITR203 (Prokaryotes > Bacteria > Actinomycetota > Mycobacterium)
Projected from a reference pathway through KEGG orthologs, so not all of it need apply to this organism.

Reaction sequence 1:
(1) ADP => dADP. dADP + Thioredoxin disulfide + H2O <=> Thioredoxin + ADP (R02017, EC 1.17.4.1). Catalysed by ribonucleoside-diphosphate reductase alpha chain: J112_03055, J112_16345; ribonucleoside-diphosphate reductase beta chain: J112_01265, nrdF1 (J112_10555), nrdF2 (J112_16330).
(2) dADP <=> dATP. ATP + dADP <=> ADP + dATP (R01137, EC 2.7.4.6). Catalysed by nucleoside-diphosphate kinase: ndk (J112_13135).
(3) New starting compound: GDP => dGDP. dGDP + Thioredoxin disulfide + H2O <=> GDP + Thioredoxin (R02019, EC 1.17.4.1). Catalysed by ribonucleoside-diphosphate reductase alpha chain: J112_03055, J112_16345; ribonucleoside-diphosphate reductase beta chain: J112_01265, nrdF1, nrdF2.
(4) dGDP <=> dGTP. ATP + dGDP <=> ADP + dGTP (R01857, EC 2.7.4.6). Catalysed by nucleoside-diphosphate kinase: ndk.
(5) New starting compound: CDP => dCDP. dCDP + Thioredoxin disulfide + H2O <=> Thioredoxin + CDP (R02024, EC 1.17.4.1). Catalysed by ribonucleoside-diphosphate reductase alpha chain: J112_03055, J112_16345; ribonucleoside-diphosphate reductase beta chain: J112_01265, nrdF1, nrdF2.
(6) dCDP <=> dCTP. ATP + dCDP <=> ADP + dCTP (R02326, EC 2.7.4.6). Catalysed by nucleoside-diphosphate kinase: ndk.
(7) New starting compound: UDP <=> dUDP. dUDP + Thioredoxin disulfide + H2O <=> Thioredoxin + UDP (R02018, EC 1.17.4.1). Catalysed by ribonucleoside-diphosphate reductase alpha chain: J112_03055, J112_16345; ribonucleoside-diphosphate reductase beta chain: J112_01265, nrdF1, nrdF2.
(8) dUDP <=> dUTP. ATP + dUDP <=> ADP + dUTP (R02331, EC 2.7.4.6). Catalysed by nucleoside-diphosphate kinase: ndk.

Reaction sequence 2:
(1) UDP <=> dUDP. Reaction R02018 (J112_03055, J112_16345, J112_01265, nrdF1, nrdF2), as in step 7 of reaction sequence 1.
(2) dUDP <=> dUTP. Reaction R02331 (ndk), as in step 8 of reaction sequence 1.
(3) dUTP => dUMP. dUTP + H2O <=> dUMP + Diphosphate (R02100, EC 3.6.1.23). Catalysed by dUTP diphosphatase: dut (J112_14455).
(4) dUMP => dTMP. dUMP + 5,10-Methylenetetrahydrofolate <=> Dihydrofolate + dTMP (R02101, EC 2.1.1.45). Catalysed by thymidylate synthase: thyA (J112_14805). Alternatively: 5,10-Methylenetetrahydrofolate + dUMP + NADPH + H+ <=> Tetrahydrofolate + dTMP + NADP+ (R06613, EC 2.1.1.148). Catalysed by thymidylate synthase (FAD): thyX (J112_14755).
(5) dTMP => dTDP. ATP + dTMP <=> ADP + dTDP (R02094, EC 2.7.4.9). Catalysed by dTMP kinase: J112_17450.
(6) dTDP <=> dTTP. ATP + dTDP <=> ADP + dTTP (R02093, EC 2.7.4.6). Catalysed by nucleoside-diphosphate kinase: ndk.

Reaction sequence 3:
(1) IMP => Xanthosine 5'-phosphate. IMP + NAD+ + H2O <=> Xanthosine 5'-phosphate + NADH + H+ (R01130, EC 1.1.1.205). Catalysed by IMP dehydrogenase: J112_18345.
(2) Xanthosine 5'-phosphate => GMP. ATP + Xanthosine 5'-phosphate + Ammonia <=> AMP + Diphosphate + GMP (R01230, EC 6.3.5.2). Catalysed by GMP synthase (glutamine-hydrolysing): guaA (J112_18275). Alternatively: ATP + Xanthosine 5'-phosphate + L-Glutamine + H2O <=> AMP + Diphosphate + GMP + L-Glutamate (R01231, EC 6.3.5.2). Catalysed by GMP synthase (glutamine-hydrolysing): guaA.
(3) GMP <=> GDP. ATP + GMP <=> ADP + GDP (R00332, EC 2.7.4.8). Catalysed by guanylate kinase: gmk (J112_07485).
(4) GDP <=> GTP. ATP + GDP <=> ADP + GTP (R00330, EC 2.7.4.6). Catalysed by nucleoside-diphosphate kinase: ndk.

Reaction sequence 4:
(1) UMP <=> UDP. ATP + UMP <=> ADP + UDP (R00158, EC 2.7.4.22). Catalysed by uridylate kinase: pyrH (J112_15440).
(2) UDP <=> UTP. ATP + UDP <=> ADP + UTP (R00156, EC 2.7.4.6). Catalysed by nucleoside-diphosphate kinase: ndk.
(3) UTP => CTP. ATP + UTP + Ammonia <=> ADP + Orthophosphate + CTP (R00571, EC 6.3.4.2). Catalysed by CTP synthase: pyrG (J112_09065). Alternatively: ATP + UTP + L-Glutamine + H2O <=> ADP + Orthophosphate + CTP + L-Glutamate (R00573, EC 6.3.4.2). Catalysed by CTP synthase: pyrG.
(4) CTP <=> CDP. ATP + CDP <=> ADP + CTP (R00570, EC 2.7.4.6). Catalysed by nucleoside-diphosphate kinase: ndk.

Reaction sequence 5:
(1) IMP => N6-(1,2-Dicarboxyethyl)-AMP. GTP + IMP + L-Aspartate <=> GDP + Orthophosphate + N6-(1,2-Dicarboxyethyl)-AMP (R01135, EC 6.3.4.4). Catalysed by adenylosuccinate synthase: J112_01920.
(2) N6-(1,2-Dicarboxyethyl)-AMP => AMP. N6-(1,2-Dicarboxyethyl)-AMP <=> Fumarate + AMP (R01083, EC 4.3.2.2). Catalysed by adenylosuccinate lyase: J112_04175.
(3) AMP <=> ADP. ATP + AMP <=> 2 ADP (R00127, EC 2.7.4.3). Catalysed by adenylate kinase: adk (J112_03915).
(4) ADP <=> ATP. ATP + NDP <=> ADP + Nucleoside triphosphate (R00331, EC 2.7.4.6). Catalysed by nucleoside-diphosphate kinase: ndk.

Further reactions:
  Adenosine => Inosine. Adenosine + H2O <=> Inosine + Ammonia (R01560, EC 3.5.4.4). Catalysed by adenosine deaminase: J112_17805; purine-nucleoside/S-methyl-5'-thioadenosine phosphorylase / adenosine deaminase: J112_11520.
  Inosine <=> Hypoxanthine. Inosine + Orthophosphate <=> Hypoxanthine + alpha-D-Ribose 1-phosphate (R01863, EC 2.4.2.1). Catalysed by purine-nucleoside phosphorylase: J112_17765; purine-nucleoside/S-methyl-5'-thioadenosine phosphorylase / adenosine deaminase: J112_11520.
  Guanosine <=> Guanine. Guanosine + Orthophosphate <=> Guanine + alpha-D-Ribose 1-phosphate (R02147, EC 2.4.2.1). Catalysed by purine-nucleoside phosphorylase: J112_17765; purine-nucleoside/S-methyl-5'-thioadenosine phosphorylase / adenosine deaminase: J112_11520.
  Adenine <=> AMP. AMP + Diphosphate <=> Adenine + 5-Phospho-alpha-D-ribose 1-diphosphate (R00190, EC 2.4.2.7). Catalysed by adenine phosphoribosyltransferase: J112_13860.
  Hypoxanthine => IMP. IMP + Diphosphate <=> Hypoxanthine + 5-Phospho-alpha-D-ribose 1-diphosphate (R01132, EC 2.4.2.8). Catalysed by hypoxanthine phosphoribosyltransferase: J112_19485.
  GMP => IMP. IMP + Ammonia + NADP+ <=> GMP + NADPH + H+ (R01134, EC 1.7.1.7). Catalysed by GMP reductase: J112_09830.
  dGTP => Deoxyguanosine. dGTP + H2O <=> Deoxyguanosine + Triphosphate (R01856, EC 3.1.5.1). Catalysed by dGTPase: J112_12575.
  Deoxyguanosine <=> Guanine. Deoxyguanosine + Orthophosphate <=> Guanine + 2-Deoxy-D-ribose 1-phosphate (R01969, EC 2.4.2.1). Catalysed by purine-nucleoside phosphorylase: J112_17765.
  Guanine => GMP. GMP + Diphosphate <=> Guanine + 5-Phospho-alpha-D-ribose 1-diphosphate (R01229, EC 2.4.2.8). Catalysed by hypoxanthine phosphoribosyltransferase: J112_19485.
  dGMP <=> dGDP. ATP + dGMP <=> ADP + dGDP (R02090, EC 2.7.4.8). Catalysed by guanylate kinase: gmk.
  Uracil => UMP. UMP + Diphosphate <=> Uracil + 5-Phospho-alpha-D-ribose 1-diphosphate (R00966, EC 2.4.2.9). Catalysed by uracil phosphoribosyltransferase: upp (J112_17775); pyrimidine operon attenuation protein / uracil phosphoribosyltransferase: J112_07430.
  CMP <=> CDP. ATP + CMP <=> ADP + CDP (R00512, EC 2.7.4.25). Catalysed by CMP/dCMP kinase: cmk (J112_09135).
  Cytidine => Uridine. Cytidine + H2O <=> Uridine + Ammonia (R01878, EC 3.5.4.5). Catalysed by cytidine deaminase: J112_17815.
  dUMP => dUDP. ATP + dUMP <=> ADP + dUDP (R02098, EC 2.7.4.9). Catalysed by dTMP kinase: J112_17450.
  dCMP <=> dCDP. ATP + dCMP <=> ADP + dCDP (R01665, EC 2.7.4.25). Catalysed by CMP/dCMP kinase: cmk.
  Deoxycytidine => Deoxyuridine. Deoxycytidine + H2O <=> Deoxyuridine + Ammonia (R02485, EC 3.5.4.5). Catalysed by cytidine deaminase: J112_17815.
  dCTP => dUTP. dCTP + H2O <=> dUTP + Ammonia (R02325, EC 3.5.4.13). Catalysed by dCTP deaminase: dcd (J112_01740).
  Thymidine <=> Thymine. Thymidine + Orthophosphate <=> Thymine + 2-Deoxy-D-ribose 1-phosphate (R01570, EC 2.4.2.4). Catalysed by thymidine phosphorylase: deoA (J112_17810).
  dTTP => dTMP. dTTP + H2O <=> dTMP + Diphosphate (R11323, EC 3.6.1.9, 3.6.1.-). Catalysed by nucleoside triphosphate diphosphatase: J112_05505; nucleoside triphosphate pyrophosphatase: J112_17640.
  Inosine => Hypoxanthine. Inosine + H2O <=> Hypoxanthine + D-Ribose (R01770, EC 3.2.2.1). Catalysed by purine nucleosidase: J112_18260.
  Adenosine <=> AMP. ATP + Adenosine <=> ADP + AMP (R00185, EC 2.7.1.20). Catalysed by adenosine kinase: J112_11810.
  Adenosine => Adenine. Adenosine + H2O <=> Adenine + D-Ribose (R01245, EC 3.2.2.1). Catalysed by purine nucleosidase: J112_18260.
  Adenosine <=> Adenine. Adenosine + Orthophosphate <=> Adenine + alpha-D-Ribose 1-phosphate (R01561, EC 2.4.2.1). Catalysed by purine-nucleoside phosphorylase: J112_17765; purine-nucleoside/S-methyl-5'-thioadenosine phosphorylase / adenosine deaminase: J112_11520.
  Xanthine => Xanthosine 5'-phosphate. Xanthosine 5'-phosphate + Diphosphate <=> Xanthine + 5-Phospho-alpha-D-ribose 1-diphosphate (R02142, EC 2.4.2.8). Catalysed by hypoxanthine phosphoribosyltransferase: J112_19485.
  Xanthosine => Xanthine. Xanthosine + H2O <=> Xanthine + D-Ribose (R02143, EC 3.2.2.1). Catalysed by purine nucleosidase: J112_18260.
  Xanthosine <=> Xanthine. Xanthosine + Orthophosphate <=> Xanthine + alpha-D-Ribose 1-phosphate (R02297, EC 2.4.2.1). Catalysed by purine-nucleoside phosphorylase: J112_17765.
  ATP => AMP. ATP + H2O <=> AMP + Diphosphate (R00087, EC 3.6.1.9). Catalysed by nucleoside triphosphate diphosphatase: J112_05505.
  GTP => GMP. GTP + H2O <=> GMP + Diphosphate (R00426, EC 3.6.1.9). Catalysed by nucleoside triphosphate diphosphatase: J112_05505.
  UTP => UMP. UTP + H2O <=> UMP + Diphosphate (R00662, EC 3.6.1.9, 3.6.1.-). Catalysed by nucleoside triphosphate diphosphatase: J112_05505; nucleoside triphosphate pyrophosphatase: J112_17640.
  CTP => CMP. CTP + H2O <=> CMP + Diphosphate (R00515, EC 3.6.1.9, 3.6.1.-). Catalysed by nucleoside triphosphate diphosphatase: J112_05505; nucleoside triphosphate pyrophosphatase: J112_17640.
  Guanosine => Guanine. Guanosine + H2O <=> Guanine + D-Ribose (R01677, EC 3.2.2.1). Catalysed by purine nucleosidase: J112_18260.
  XTP => Xanthosine 5'-phosphate. XTP + H2O <=> Xanthosine 5'-phosphate + Diphosphate (R02720, EC 3.6.1.66). Catalysed by XTP/dITP diphosphohydrolase: J112_07230.
  dIDP <=> dITP. ATP + dIDP <=> ADP + dITP (R03530, EC 2.7.4.6). Catalysed by nucleoside-diphosphate kinase: ndk.
  dITP => 2'-Deoxyinosine 5'-phosphate. dITP + H2O <=> 2'-Deoxyinosine 5'-phosphate + Diphosphate (R03531, EC 3.6.1.66). Catalysed by XTP/dITP diphosphohydrolase: J112_07230.
  Deoxyinosine <=> Hypoxanthine. Deoxyinosine + Orthophosphate <=> Hypoxanthine + 2-Deoxy-D-ribose 1-phosphate (R02748, EC 2.4.2.1). Catalysed by purine-nucleoside phosphorylase: J112_17765.
  IDP <=> ITP. ATP + IDP <=> ADP + ITP (R00722, EC 2.7.4.6). Catalysed by nucleoside-diphosphate kinase: ndk.
  dAMP <=> dADP. ATP + dAMP <=> ADP + dADP (R01547, EC 2.7.4.3). Catalysed by adenylate kinase: adk.
  Deoxyadenosine => Deoxyinosine. Deoxyadenosine + H2O <=> Deoxyinosine + Ammonia (R02556, EC 3.5.4.4). Catalysed by adenosine deaminase: J112_17805.
  Deoxyadenosine <=> Adenine. Deoxyadenosine + Orthophosphate <=> Adenine + 2-Deoxy-D-ribose 1-phosphate (R02557, EC 2.4.2.1). Catalysed by purine-nucleoside phosphorylase: J112_17765.

The pathway described above: Nucleotide metabolism - Mycobacterium tuberculosis Beijing/NITR203
KEGG pathway mtj01232
Class: Pathway map

Modules complete in this genome:
  Adenine ribonucleotide biosynthesis, IMP => ADP,ATP (M00049)
  Guanine ribonucleotide biosynthesis, IMP => GDP,GTP (M00050)
  Pyrimidine ribonucleotide biosynthesis, UMP => UDP/UTP,CDP/CTP (M00052)
  Deoxyribonucleotide biosynthesis, ADP/GDP/CDP/UDP => dATP/dGTP/dCTP/dUTP (M00053)
  Pyrimidine deoxyribonucleotide biosynthesis, UDP => dTTP (M00938)
